One subsystem of AGORA2 Bacillus cereus BAG1X1 1, a genome-scale metabolic model of Bacillus cereus BAG1X1 1, version 2.01: 4 reactions and 9 genes.

1. Propanoyl Coenzyme A C-Acyltransferase cytosolic
   3a,7a-Dihydroxy-5b-24-oxocholestanoyl-CoA + Coenzyme A -> chenodeoxycholoyl coenzyme a + Propanoyl-CoA  (cytosol)
   Genes: WP_016082012.1

2. 24-Hydroxycholesterol 7Alpha-Hydroxylase, EC 1.14.13.99
   proton + Nicotinamide adenine dinucleotide phosphate - reduced + O2 + (24S)-24-hydroxycholesterol -> Water + Nicotinamide adenine dinucleotide phosphate + (24S)-7alpha,24-dihydroxycholesterol  (cytosol)
   Genes: WP_016079647.1

3. Palmitoyl Coenzyme A Hydrolase
   choloyl-CoA(4-) + Water -> Cholate + Coenzyme A + proton  (cytosol)
   Genes: ICC_RS16005
   MetaNetX MNXR103558

4. Alcohol Dehydrogenase Bile Acid Biosynthesis
   Nicotinamide adenine dinucleotide + 5beta-cholestane-3alpha,7alpha,26-triol <-> proton + Nicotinamide adenine dinucleotide - reduced + 3alpha,7alpha-dihydroxy-5beta-cholestan-26-al  (cytosol)
   Genes: ICC_RS16355 or ICC_RS05810 or WP_016082760.1 or WP_016081417.1 or ICC_RS14315 or ICC_RS27335
   MetaNetX MNXR105375

Genes: WP_016082012.1, WP_016079647.1, ICC_RS16005, ICC_RS16355, ICC_RS05810, WP_016082760.1, WP_016081417.1, ICC_RS14315, ICC_RS27335

Subsystem: Bile acid synthesis